A KEGG organism pathway
Organism: Paenibacillus polymyxa M1 (Prokaryotes > Bacteria > Bacilli > Paenibacillus)
Projected from a reference pathway through KEGG orthologs, so not all of it need apply to this organism.

Reactions:
* UDP-N-acetyl-alpha-D-glucosamine => UDP-N-acetyl-3-(1-carboxyvinyl)-D-glucosamine. Phosphoenolpyruvate + UDP-N-acetyl-alpha-D-glucosamine <=> UDP-N-acetyl-3-(1-carboxyvinyl)-D-glucosamine + Orthophosphate (R00660, EC 2.5.1.7). Catalysed by UDP-N-acetylglucosamine 1-carboxyvinyltransferase: murZ (PPM_0134), murA3 (PPM_3353), murA5 (PPM_4612).
* UDP-N-acetyl-3-(1-carboxyvinyl)-D-glucosamine => UDP-N-acetylmuramate. UDP-N-acetylmuramate + NAD+ <=> UDP-N-acetyl-3-(1-carboxyvinyl)-D-glucosamine + NADH + H+ (R03191, EC 1.3.1.98). Catalysed by UDP-N-acetylmuramate dehydrogenase: murB (PPM_3354).
* UDP-N-acetylmuramate => UDP-N-acetylmuramoyl-L-alanine. ATP + UDP-N-acetylmuramate + L-Alanine <=> ADP + Orthophosphate + UDP-N-acetylmuramoyl-L-alanine (R03193, EC 6.3.2.8). Catalysed by UDP-N-acetylmuramate--alanine ligase: murC (PPM_3891).
* UDP-N-acetylmuramoyl-L-alanine => UDP-N-acetylmuramoyl-L-alanyl-D-glutamate. ATP + UDP-N-acetylmuramoyl-L-alanine + D-Glutamate <=> ADP + Orthophosphate + UDP-N-acetylmuramoyl-L-alanyl-D-glutamate (R02783, EC 6.3.2.9). Catalysed by UDP-N-acetylmuramoylalanine--D-glutamate ligase: murD (PPM_3357).
* UDP-N-acetylmuramoyl-L-alanyl-gamma-D-glutamyl-L-lysine + D-Alanyl-D-alanine => UDPMurNAc(oyl-L-Ala-D-gamma-Glu-L-Lys-D-Ala-D-Ala). ATP + UDP-N-acetylmuramoyl-L-alanyl-gamma-D-glutamyl-L-lysine + D-Alanyl-D-alanine <=> ADP + Orthophosphate + UDPMurNAc(oyl-L-Ala-D-gamma-Glu-L-Lys-D-Ala-D-Ala) (R04573, EC 6.3.2.10). Catalysed by UDP-N-acetylmuramoyl-tripeptide--D-alanyl-D-alanine ligase: murF (PPM_3359).
* UDPMurNAc(oyl-L-Ala-D-gamma-Glu-L-Lys-D-Ala-D-Ala) + di-trans,poly-cis-Undecaprenyl phosphate => MurAc(oyl-L-Ala-D-gamma-Glu-L-Lys-D-Ala-D-Ala)-diphospho-undecaprenol. UDPMurNAc(oyl-L-Ala-D-gamma-Glu-L-Lys-D-Ala-D-Ala) + di-trans,poly-cis-Undecaprenyl phosphate <=> UMP + MurAc(oyl-L-Ala-D-gamma-Glu-L-Lys-D-Ala-D-Ala)-diphospho-undecaprenol (R05629, EC 2.7.8.13). Catalysed by phospho-N-acetylmuramoyl-pentapeptide-transferase: mraY (PPM_3358).
* MurAc(oyl-L-Ala-D-gamma-Glu-L-Lys-D-Ala-D-Ala)-diphospho-undecaprenol => Undecaprenyl-diphospho-N-acetylmuramoyl-(N-acetylglucosamine)-L-alanyl-gamma-D-glutamyl-L-lysyl-D-alanyl-D-alanine. MurAc(oyl-L-Ala-D-gamma-Glu-L-Lys-D-Ala-D-Ala)-diphospho-undecaprenol + UDP-N-acetyl-alpha-D-glucosamine <=> Undecaprenyl-diphospho-N-acetylmuramoyl-(N-acetylglucosamine)-L-alanyl-gamma-D-glutamyl-L-lysyl-D-alanyl-D-alanine + UDP (R05662, EC 2.4.1.227). Catalysed by UDP-N-acetylglucosamine--N-acetylmuramyl-(pentapeptide) pyrophosphoryl-undecaprenol N-acetylglucosamine transferase: murG1 (PPM_0520), murG3 (PPM_3355).
* UDP-N-acetylmuramoyl-L-alanyl-D-glutamate => UDP-N-acetylmuramoyl-L-alanyl-gamma-D-glutamyl-meso-2,6-diaminopimelate. ATP + UDP-N-acetylmuramoyl-L-alanyl-D-glutamate + meso-2,6-Diaminoheptanedioate <=> ADP + Orthophosphate + UDP-N-acetylmuramoyl-L-alanyl-gamma-D-glutamyl-meso-2,6-diaminopimelate (R02788, EC 6.3.2.13). Catalysed by UDP-N-acetylmuramoyl-L-alanyl-D-glutamate--2,6-diaminopimelate ligase: murE (PPM_3360).
* UDP-N-acetylmuramoyl-L-alanyl-gamma-D-glutamyl-meso-2,6-diaminopimelate + D-Alanyl-D-alanine => UDP-N-acetylmuramoyl-L-alanyl-D-glutamyl-6-carboxy-L-lysyl-D-alanyl-D-alanine. ATP + UDP-N-acetylmuramoyl-L-alanyl-gamma-D-glutamyl-meso-2,6-diaminopimelate + D-Alanyl-D-alanine <=> ADP + Orthophosphate + UDP-N-acetylmuramoyl-L-alanyl-D-glutamyl-6-carboxy-L-lysyl-D-alanyl-D-alanine (R04617, EC 6.3.2.10). Catalysed by UDP-N-acetylmuramoyl-tripeptide--D-alanyl-D-alanine ligase: murF.
* UDP-N-acetylmuramoyl-L-alanyl-D-glutamyl-6-carboxy-L-lysyl-D-alanyl-D-alanine + di-trans,poly-cis-Undecaprenyl phosphate => Undecaprenyl-diphospho-N-acetylmuramoyl-L-alanyl-D-glutamyl-meso-2,6-diaminopimeloyl-D-alanyl-D-alanine. UDP-N-acetylmuramoyl-L-alanyl-D-glutamyl-6-carboxy-L-lysyl-D-alanyl-D-alanine + di-trans,poly-cis-Undecaprenyl phosphate <=> UMP + Undecaprenyl-diphospho-N-acetylmuramoyl-L-alanyl-D-glutamyl-meso-2,6-diaminopimeloyl-D-alanyl-D-alanine (R05630, EC 2.7.8.13). Catalysed by phospho-N-acetylmuramoyl-pentapeptide-transferase: mraY.
* Undecaprenyl-diphospho-N-acetylmuramoyl-L-alanyl-D-glutamyl-meso-2,6-diaminopimeloyl-D-alanyl-D-alanine => Undecaprenyl-diphospho-N-acetylmuramoyl-(N-acetylglucosamine)-L-alanyl-D-glutamyl-meso-2,6-diaminopimeloyl-D-alanyl-D-alanine. Undecaprenyl-diphospho-N-acetylmuramoyl-L-alanyl-D-glutamyl-meso-2,6-diaminopimeloyl-D-alanyl-D-alanine + UDP-N-acetyl-alpha-D-glucosamine <=> Undecaprenyl-diphospho-N-acetylmuramoyl-(N-acetylglucosamine)-L-alanyl-D-glutamyl-meso-2,6-diaminopimeloyl-D-alanyl-D-alanine + UDP (R05032, EC 2.4.1.227). Catalysed by UDP-N-acetylglucosamine--N-acetylmuramyl-(pentapeptide) pyrophosphoryl-undecaprenol N-acetylglucosamine transferase: murG1, murG3.
* UDP-N-acetyl-3-(1-carboxyvinyl)-D-glucosamine => UDP-N-acetylmuramate. UDP-N-acetylmuramate + NADP+ <=> UDP-N-acetyl-3-(1-carboxyvinyl)-D-glucosamine + NADPH + H+ (R03192, EC 1.3.1.98). Catalysed by UDP-N-acetylmuramate dehydrogenase: murB.
* D-Alanine <=> D-Alanyl-D-alanine. ATP + 2 D-Alanine <=> ADP + Orthophosphate + D-Alanyl-D-alanine (R01150, EC 6.3.2.4). Catalysed by D-alanine-D-alanine ligase: ddl (PPM_0746), ddlB (PPM_2322).
* di-trans,poly-cis-Undecaprenol => di-trans,poly-cis-Undecaprenyl phosphate. ATP + di-trans,poly-cis-Undecaprenol <=> ADP + di-trans,poly-cis-Undecaprenyl phosphate (R05626, EC 2.7.1.66). Catalysed by undecaprenol kinase: dgkA (PPM_3400).
* trans,trans-Farnesyl diphosphate => di-trans,poly-cis-Undecaprenyl diphosphate. trans,trans-Farnesyl diphosphate + 8 Isopentenyl diphosphate <=> di-trans,poly-cis-Undecaprenyl diphosphate + 8 Diphosphate (R06447, EC 2.5.1.31). Catalysed by undecaprenyl diphosphate synthase: uppS (PPM_1922).
* di-trans,poly-cis-Undecaprenyl diphosphate => di-trans,poly-cis-Undecaprenyl phosphate. di-trans,poly-cis-Undecaprenyl diphosphate + H2O <=> di-trans,poly-cis-Undecaprenyl phosphate + Orthophosphate (R05627, EC 3.6.1.27). Catalysed by undecaprenyl-diphosphatase: bacA3 (PPM_4310); undecaprenyl-diphosphatase: bcrC (PPM_2195).

Other genes on the map:
* pbpF (PPM_2808): penicillin-binding protein 1 [K12555; EC 2.4.99.28, 3.4.16.4]
* pbpG (PPM_0113): penicillin-binding protein [K21464; EC 2.4.99.28, 3.4.16.4]
* ftsW1 (PPM_3152): cell division protein ftsW [K03588; EC 2.4.99.28]
* ftsW3 (PPM_3356): Cell division protein ftsW [K03588; EC 2.4.99.28]
* rodA (PPM_4636): Cell division protein ftsW [K05837; EC 2.4.99.28]
* pbpB (PPM_3362): Stage V sporulation protein D Sporulation-specific penicillin-binding protein [K08724]
* spoVD (PPM_3361): Stage V sporulation protein D [K08384]
* pbp3 (PPM_4120): Penicillin-binding protein 2 PBP-2 [K21465]
* dacA1 (PPM_0081): D-alanyl-D-alanine carboxypeptidase [K07258; EC 3.4.16.4]
* dacB (PPM_2975): D-alanyl-D-alanine carboxypeptidase [K07258; EC 3.4.16.4]
* dacF (PPM_2995): D-alanyl-D-alanine carboxypeptidase [K07258; EC 3.4.16.4]
* dacA3 (PPM_5047): D-alanyl-D-alanine carboxypeptidase (penicillin-binding protein 5/6) [K07258; EC 3.4.16.4]
* yodJ (PPM_0534): D-alanyl-D-alanine carboxypeptidase family protein [K07260; EC 3.4.17.14]
* pdpF1 (PPM_3086): penicillin-binding protein 1A [K03693]
* pdpF3 (PPM_3163): penicillin-binding protein 1A [K03693]

Name of this pathway: Peptidoglycan biosynthesis - Paenibacillus polymyxa M1
KEGG pathway ppo00550
Class: Metabolism > Glycan biosynthesis and metabolism
